Starch and sucrose metabolism in Lactiplantibacillus plantarum
Subsystem of Lactobacillus plantarum strain TMW 1.25 (Tjmoutinho/Lactobacillus), a genome-scale metabolic model of Lactiplantibacillus plantarum. It holds 8 reactions and 13 genes.
The model file names no subsystems; reactions are grouped by the subsystem or pathway that their identifiers have in BiGG, VMH, KEGG or MetaCyc, so a group may be only a fragment of its pathway.

reaction | equation | compartment | EC | gene rule | PMID
ATP:alpha-D-glucose-1-phosphate adenylyltransferase | ATP + Glucose-1-phosphate ⇌ PPi + ADPglucose | cytosol | 2.7.7.27 | 1590_._469_._peg_._21 and 1590_._469_._peg_._22 | -
alpha,alpha-Trehalose:orthophosphate beta-D-glucosyltransferase | Phosphate + TRHL ⇌ D-Glucose + beta-D-Glucose 1-phosphate | cytosol | 2.4.1.64 | 1590_._469_._peg_._1452 or 1590_._469_._peg_._158 | -
Maltose:phosphate 1-beta-D-glucosyltransferase | Phosphate + Maltose ⇌ D-Glucose + beta-D-Glucose 1-phosphate | cytosol | 2.4.1.8 | 1590_._469_._peg_._1452 or 1590_._469_._peg_._158 | -
alpha,alpha-Trehalose-6-phosphate phosphoglucohydrolase | H2O + Trehalose 6-phosphate ⇌ D-Glucose + D-glucose-6-phosphate | cytosol | 3.2.1.122, 3.2.1.93 | 1590_._469_._peg_._1992 or 1590_._469_._peg_._224 | -
Maltodextrin glucosidase (maltotriose) | H2O + Amylotriose ⇌ D-Glucose + Maltose | cytosol | 2.4.1.8, 3.2.1.20 | 1590_._469_._peg_._151 or 1590_._469_._peg_._167 or 1590_._469_._peg_._170 | -
maltose glucohydrolase | H2O + Maltose → 2 D-Glucose | cytosol | 3.2.1.20 | (1590_._469_._peg_._151 or 1590_._469_._peg_._167 or 1590_._469_._peg_._170) or 1590_._469_._peg_._3004 | -
beta-D-Glucose 1-phosphate 1,6-phosphomutase | beta-D-Glucose 1-phosphate ⇌ beta-D-Glucose 6-phosphate | cytosol | 5.4.2.6 | (1590_._469_._peg_._28 or 1590_._469_._peg_._55) or (1590_._469_._peg_._28 or 1590_._469_._peg_._55) | -
3-phospho-D-glyceroyl-phosphate:alpha-D-glucose-1-phosphate 6-phosphotransferase | H+ + Glucose-1-phosphate + 1,3-Bisphospho-D-glycerate ⇌ 3-Phosphoglycerate + alpha-D-glucose-1,6-biphosphate | cytosol | 2.7.1.106 | 1590_._469_._peg_._1602 | -